ST32115_grampos_2022gapclosed (jeremymchacon/comets_protocols): Membrane Metabolism
Organism: an organism or community that the file does not name
19 reactions and 7 genes.
The model file names no subsystems; reactions are grouped by the subsystem or pathway that their identifiers have in BiGG, VMH, KEGG or MetaCyc, so a group may be only a fragment of its pathway.

- 3 H+ + (S)-Methylmalonyl-CoA + 2 Nicotinamide adenine dinucleotide phosphate - reduced + Arachidic acid → CO2 + Coenzyme A + H2O + 2 Nicotinamide adenine dinucleotide phosphate + Methyl behenic acid in the cytosol. FASm220, encoded by ST2845481972.
- 3 H+ + (S)-Methylmalonyl-CoA + 2 Nicotinamide adenine dinucleotide phosphate - reduced + Methyl behenic acid → CO2 + Coenzyme A + H2O + 2 Nicotinamide adenine dinucleotide phosphate + Dimethyl lignoceric acid in the cytosol. FASm240, encoded by ST2845481972.
- 3 H+ + (S)-Methylmalonyl-CoA + 2 Nicotinamide adenine dinucleotide phosphate - reduced + Dimethyl lignoceric acid → CO2 + Coenzyme A + H2O + 2 Nicotinamide adenine dinucleotide phosphate + Tri-methyl hexacosanoate in the cytosol. FASm260, encoded by ST2845481972.
- 3 H+ + (S)-Methylmalonyl-CoA + 2 Nicotinamide adenine dinucleotide phosphate - reduced + Tri-methyl hexacosanoate → CO2 + Coenzyme A + H2O + 2 Nicotinamide adenine dinucleotide phosphate + Tetra-methyl octacosanoate in the cytosol. FASm280, encoded by ST2845481972.
- 2 H+ + 2 Tetra-methyl octacosanoate + Phthiocerol A → 2 H2O + Phthiocerol dimycocerosate A (Mtb) in the cytosol. PDIMAS, encoded by ST2845484771.
- 2 H+ + 2 Tetra-methyl octacosanoate + Phenolphtiocerol → 2 H2O + Phenol phthiocerol dimycocerosate (Mtb) in the cytosol. PPDIMAS, encoded by ST2845484771.
- 4-Hydroxybenzoate + Acyl carrier protein + ATP → AMP + Diphosphate + 4-hydroxybenzoyl ACP in the cytosol. AACPS11, no gene assigned.
- 24 H+ + 8 Malonyl-[acyl-carrier protein] + 16 Nicotinamide adenine dinucleotide phosphate - reduced + 4-hydroxybenzoyl ACP → 8 Acyl carrier protein + 8 CO2 + 8 H2O + 16 Nicotinamide adenine dinucleotide phosphate + Phenol palmitic acid ACP in the cytosol. FASPHDCA, no gene assigned.
- Acyl carrier protein + Arachidyl coenzyme A ⇌ Coenzyme A + Eicosanoyl-ACP (n-C20:0) in the cytosol. ARACHTA, no gene assigned.
- 14 H+ + 2 Malonyl-CoA + 2 (S)-Methylmalonyl-CoA + 10 Nicotinamide adenine dinucleotide phosphate - reduced + Eicosanoyl-ACP (n-C20:0) → 2 CO2 + 4 Coenzyme A + 5 H2O + 10 Nicotinamide adenine dinucleotide phosphate + Phthiocerol precursor bound ACP in the cytosol. PREPTHS, encoded by G_ST2845481972 and ST2845484726 and ST2845484770 and ST2845486056.
- H2O + Phthiocerol precursor bound ACP → Acyl carrier protein + H+ + Phthiocerol precursor in the cytosol. PREPHACPH, encoded by ST2845484720.
- Acyl carrier protein + Phthiocerol precursor bound coenzyme A ⇌ Coenzyme A + Phthiocerol precursor bound ACP in the cytosol. PREPTTA, no gene assigned.
- ATP + Coenzyme A + Phthiocerol precursor → AMP + Diphosphate + Phthiocerol precursor bound coenzyme A in the cytosol. FACOALPREPH, encoded by ST2845484771.
- H+ + Phthiocerol precursor → CO2 + Phthiodolone in the cytosol. PHTHDLS, no gene assigned.
- S-Adenosyl-L-methionine + Nicotinamide adenine dinucleotide phosphate - reduced + Phthiodolone → S-Adenosyl-L-homocysteine + Nicotinamide adenine dinucleotide phosphate + Phthiocerol A in the cytosol. PHTHS, no gene assigned.
- 14 H+ + 2 Malonyl-CoA + 2 (S)-Methylmalonyl-CoA + 10 Nicotinamide adenine dinucleotide phosphate - reduced + Phenol palmitic acid ACP → 2 CO2 + 4 Coenzyme A + 5 H2O + 10 Nicotinamide adenine dinucleotide phosphate + Phenolic phthiocerol precursor bound ACP in the cytosol. PREPTHS2, encoded by G_ST2845481972 and ST2845484726 and ST2845484770 and ST2845486056.
- H2O + Phenolic phthiocerol precursor bound ACP → Acyl carrier protein + H+ + Phenolic phthiocerol precursor in the cytosol. PREPPACPH, encoded by ST2845484720.
- H+ + Phenolic phthiocerol precursor → CO2 + Phenolic phthiodiolone in the cytosol. PHTHDLS2, no gene assigned.
- S-Adenosyl-L-methionine + Nicotinamide adenine dinucleotide phosphate - reduced + Phenolic phthiodiolone → S-Adenosyl-L-homocysteine + Nicotinamide adenine dinucleotide phosphate + Phenolphtiocerol in the cytosol. PHTHS2, no gene assigned.

Genes: ST2845484771, ST2845481972, ST2845484720, G_ST2845481972, ST2845484726, ST2845484770, ST2845486056